Cell Envelope Biosynthesis in Streptococcus pyogenes
Subsystem of mmc4 (jimkell/mostSandbox), a genome-scale metabolic model of Streptococcus pyogenes. It holds 16 reactions and 17 genes.
The model file names no subsystems; reactions are grouped by the subsystem or pathway that their identifiers have in BiGG, VMH, KEGG or MetaCyc, so a group may be only a fragment of its pathway.

reaction | equation | compartment | EC | gene rule | PMID
TDPDRR: dTDP-4-dehydrorhamnose reductase | dTDP-6-deoxy-L-mannose + Nicotinamide adenine dinucleotide phosphate <-> dTDP-4-dehydro-6-deoxy-L-mannose + H+ + Nicotinamide adenine dinucleotide phosphate - reduced | cytosol | 1.1.1.133 | Spy49_0611 | -
TDPDRE: dTDP-4-dehydrorhamnose 3,5-epimerase | dTDP-4-dehydro-6-deoxy-D-glucose <-> dTDP-4-dehydro-6-deoxy-L-mannose | cytosol | 5.1.3.13 | Spy49_0744 | -
GF6PTA: glutamine-fructose-6-phosphate transaminase | D-Fructose 6-phosphate + L-Glutamine -> D-Glucosamine 6-phosphate + L-Glutamate | cytosol | 2.6.1.16 | Spy49_1015c | -
PGAMT: phosphoglucosamine mutase | D-Glucosamine 1-phosphate <-> D-Glucosamine 6-phosphate | cytosol | 5.4.2.10 | Spy49_0817 | -
GLUR: glutamate racemase | D-Glutamate <-> L-Glutamate | cytosol | 5.1.1.3 | Spy49_0297 | -
UDCPDP: undecaprenyl-diphosphatase | H2O + Undecaprenyl diphosphate -> H+ + Phosphate + Undecaprenyl phosphate | cytosol | 3.6.1.27 | Spy49_0239 | -
MI1PP: myo-inositol 1-phosphatase | H2O + 1D-myo-Inositol 1-phosphate -> myo-Inositol + Phosphate | cytosol | 3.1.3.25 | Spy49_0989c | -
G1PACT: glucosamine-1-phosphate N-acetyltransferase | Acetyl-CoA + D-Glucosamine 1-phosphate -> N-Acetyl-D-glucosamine 1-phosphate + Coenzyme A + H+ | cytosol | 2.3.1.157 | Spy49_0375 | -
UAGDP: UDP-N-acetylglucosamine diphosphorylase | N-Acetyl-D-glucosamine 1-phosphate + H+ + UTP -> Diphosphate + UDP-N-acetyl-D-glucosamine | cytosol | 2.7.7.23 | Spy49_0375 | -
UAGCVT: UDP-N-acetylglucosamine 1-carboxyvinyltransferase | Phosphoenolpyruvate + UDP-N-acetyl-D-glucosamine -> Phosphate + UDP-N-acetyl-3-O-(1-carboxyvinyl)-D-glucosamine | cytosol | 2.5.1.7 | (Spy49_1082c) or (Spy49_0591) | -
UAPGR: UDP-N-acetylenolpyruvoylglucosamine reductase | H+ + Nicotinamide adenine dinucleotide phosphate - reduced + UDP-N-acetyl-3-O-(1-carboxyvinyl)-D-glucosamine -> Nicotinamide adenine dinucleotide phosphate + UDP-N-acetylmuramate | cytosol | 1.1.1.158 | Spy49_0856 | -
UAMAS: UDP-N-acetylmuramoyl-L-alanine synthetase | L-Alanine + ATP + UDP-N-acetylmuramate -> ADP + H+ + Phosphate + UDP-N-acetylmuramoyl-L-alanine | cytosol | 6.3.2.8 | Spy49_0287 | -
UAMAGS: UDP-N-acetylmuramoyl-L-alanyl-D-glutamate synthetase | ATP + D-Glutamate + UDP-N-acetylmuramoyl-L-alanine -> ADP + H+ + Phosphate + UDP-N-acetylmuramoyl-L-alanyl-D-glutamate | cytosol | 6.3.2.9 | Spy49_1177c | -
UAAGDS: UDP-N-acetylmuramoyl-L-alanyl-D-glutamyl-meso-2,6-diaminopimelate synthetase | meso-2,6-Diaminoheptanedioate + ATP + UDP-N-acetylmuramoyl-L-alanyl-D-glutamate -> ADP + H+ + Phosphate + UDP-N-acetylmuramoyl-L-alanyl-D-gamma-glutamyl-meso-2,6-diaminopimelate | cytosol | 6.3.2.13 | (Spy49_0814c) or (Spy49_0319c) | -
G1PTMT: glucose-1-phosphate thymidylyltransferase | dTTP + D-Glucose 1-phosphate + H+ -> dTDPglucose + Diphosphate | cytosol | 2.7.7.24 | Spy49_0742 | -
TDPGDH: dTDPglucose 4,6-dehydratase | dTDPglucose -> dTDP-4-dehydro-6-deoxy-D-glucose + H2O | cytosol | 4.2.1.46 | Spy49_0745 | -

Genes: Spy49_0611, Spy49_1177c, Spy49_0745, Spy49_0814c, Spy49_0319c, Spy49_0856, Spy49_1015c, Spy49_0239, Spy49_0297, Spy49_0989c, Spy49_0287, Spy49_0744, Spy49_0817, Spy49_0375, Spy49_1082c, Spy49_0591, Spy49_0742